Lactobacillus hayakitensis DSM 18933 = JCM 14209 (Tjmoutinho/Lactobacillus): Amino sugar and nucleotide sugar metabolism
Organism: Ligilactobacillus hayakitensis DSM 18933 = JCM 14209
12 reactions and 11 genes.
The model file names no subsystems; reactions are grouped by the subsystem or pathway that their identifiers have in BiGG, VMH, KEGG or MetaCyc, so a group may be only a fragment of its pathway.

1. CDP-3,6-dideoxy-D-glucose 2-epimerase (rxn02975_c), EC 5.1.3.10
   CDPparatose ⇌ CDPtyvelose  (cytosol)
   Genes: 1423755_._3_._peg_._167

2. N-Acetyl-D-glucosamine-6-phosphate amidohydrolase (rxn01484_c), EC 3.5.1.25
   H2O + N-Acetyl-D-glucosamine 6-phosphate ⇌ Acetate + D-Glucosamine phosphate  (cytosol)
   Genes: 1423755_._3_._peg_._1581

3. D-glucosamine-6-phosphate aminohydrolase (ketol isomerizing) (rxn00552_c), EC 3.5.99.6
   H2O + D-Glucosamine phosphate → NH3 + D-fructose-6-phosphate  (cytosol)
   Genes: 1423755_._3_._peg_._1582

4. D-Glucosamine 1-phosphate 1,6-phosphomutase (rxn01485_c), EC 5.4.2.10
   D-Glucosamine1-phosphate ⇌ D-Glucosamine phosphate  (cytosol)
   Genes: 1423755_._3_._peg_._1080 or 1423755_._3_._peg_._1108

5. UDP-N-acetylmuramate:NADP+ oxidoreductase (rxn02285_c), EC 1.1.1.158, 1.3.1.98
   NADP + UDP-MurNAc ⇌ NADPH + H+ + UDP-N-acetylglucosamine enolpyruvate  (cytosol)
   Genes: 1423755_._3_._peg_._1104

6. Phosphoenolpyruvate:UDP-N-acetyl-D-glucosamine 1-carboxyvinyl-transferase (rxn00461_c), EC 2.5.1.7
   UDP-N-acetylglucosamine + Phosphoenolpyruvate ⇌ Phosphate + UDP-N-acetylglucosamine enolpyruvate  (cytosol)
   Genes: 1423755_._3_._peg_._1163 or 1423755_._3_._peg_._687

7. Acetyl-CoA:D-glucosamine-1-phosphate N-acetyltransferase (rxn03638_c), EC 2.3.1.157
   Acetyl-CoA + D-Glucosamine1-phosphate → CoA + H+ + N-Acetyl-D-glucosamine1-phosphate  (cytosol)
   Genes: 1423755_._3_._peg_._1148 and 1423755_._3_._peg_._1148

8. UTP:N-acetyl-alpha-D-glucosamine-1-phosphate uridylyltransferase (rxn00293_c), EC 2.7.7.23
   UTP + N-Acetyl-D-glucosamine1-phosphate ⇌ PPi + UDP-N-acetylglucosamine  (cytosol)
   Genes: 1423755_._3_._peg_._1148 and 1423755_._3_._peg_._1148

9. UDP-N-acetyl-D-glucosamine 2-epimerase (rxn00292_c), EC 3.2.1.183, 5.1.3.14
   H2O + UDP-N-acetylglucosamine → UDP + N-Acetyl-D-mannosamine  (cytosol)
   Genes: 1423755_._3_._peg_._167

10. UDP-N-acetyl-D-glucosamine 4-epimerase (rxn00295_c), EC 5.1.3.2, 5.1.3.7
   UDP-N-acetylglucosamine ⇌ UDP-N-acetyl-D-galactosamine  (cytosol)
   Genes: 1423755_._3_._peg_._1369

11. UDP-N-acetyl-D-glucosamine 2-epimerase (rxn00297_c), EC 5.1.3.14
   UDP-N-acetylglucosamine ⇌ UDP-N-acetyl-D-mannosamine  (cytosol)
   Genes: 1423755_._3_._peg_._167

12. ATP:D-galacturonate 1-phosphotransferase (rxn01455_c), EC 2.7.1.44
   ATP + D-Galacturonate ⇌ ADP + H+ + D-Galacturonate 1-phosphate  (cytosol)
   Genes: 1423755_._3_._peg_._873